One subsystem of AGORA2 Escherichia coli 93 0624, a genome-scale metabolic model of Escherichia coli 93 0624, version 2.01: 35 reactions and 39 genes.

1. 2-Aryl-2-methylmalonate carboxy-lyase
   2-Aryl-2-methylmalonate + H+ ⇌ 2-Arylpropionate + CO2  (cytosol)
   Genes: EC930624_RS16320 or WP_001283499.1

2. alcophosphamide:NAD+ oxidoreductase
   Aldophosphamide + H+ + NADH ⇌ Alcophosphamide + NAD+  (cytosol)
   Genes: EC930624_RS21825 or EC930624_RS13525 or WP_000855625.1 or WP_000737339.1 or EC930624_RS10765 or EC930624_RS13080 or EC930624_RS03115

3. 2-carboxybenzaldehyde dehydrogenase
   H2O + NAD+ + o-Formylbenzoic acid ⇌ 2 H+ + NADH + Phthalate  (cytosol)
   Genes: EC930624_RS12215 or WP_001289165.1 or WP_000799956.1

4. Cyclohexylamine:oxygen oxidoreductase (deaminating)
   Cyclohexylamine + H2O + O2 → Cyclohexanone + Hydrogen peroxide + Ammonium  (cytosol)
   Genes: WP_001094499.1 or EC930624_RS09200

5. (1-Hydroxycyclohexan-1-yl)acetyl-CoA cyclohexanone-lyase
   (1-Hydroxycyclohexan-1-yl)acetyl-CoA ⇌ Acetyl-CoA + Cyclohexanone + H+  (cytosol)
   Genes: EC930624_RS03240 or WP_001013499.1

6. cis-3-Chloro-2-propene-1-ol:NAD+ oxidoreductase
   cis-3-Chloro-2-propene-1-ol + NAD+ ⇌ cis-3-Chloroallyl aldehyde + H+ + NADH  (cytosol)
   Genes: WP_000737339.1 or EC930624_RS13080 or WP_000855625.1 or EC930624_RS10765 or EC930624_RS03115 or EC930624_RS21825 or EC930624_RS13525

7. Cephalosporin-C acetylhdrolase
   Cephalosporin C + H2O ⇌ Acetate + Deacetylcephalosporin C + H+  (cytosol)
   Genes: WP_001296987.1

8. Malonyl-CoA:3,4-dichloroaniline N-malonyltransferase
   3,4-Dichloroaniline + Malonyl-CoA ⇌ N-(3,4-Dichlorophenyl)-malonamate + CoA  (cytosol)
   Genes: EC930624_RS13450 or WP_000187909.1

9. Dichloromethane chloride-lyase (chloride-hydrolysing)
   Dichloromethane + H2O ⇌ 2 Hydrochloric Acid + formaldehyde  (cytosol)
   Genes: WP_000281680.1 or EC930624_RS05985 or EC930624_RS07515

10. formaldehyde:NAD+ oxidoreductase (mycothiol-formylating)
   formaldehyde + Mycothiol + NAD+ ⇌ H+ + NADH + S-Formylmycothiol  (cytosol)
   Genes: WP_000799956.1 or EC930624_RS12215 or WP_001289165.1

11. 5,6-dihydro-5-fluorouracil amidohydrolase
   5,6-Dihydro-5-fluorouracil + H2O ⇌ alpha-Fluoro-beta-ureidopropionic acid + H+  (cytosol)
   Genes: EC930624_RS10185

12. 5-deoxy-5-fluorocytidine aminohydrolase
   5-Deoxy-5-fluorocytidine + H2O + H+ ⇌ 5-Deoxy-5-fluorouridine + Ammonium  (cytosol)
   Genes: EC930624_RS24255

13. N-Formimino-L-aspartate iminohydrolase
   H2O + N-Formimino-L-aspartate ⇌ N-Formyl-L-aspartate + Ammonium  (cytosol)
   Genes: EC930624_RS24195

14. ATP:5-fluorodeoxyuridine 5-phosphotransferase
   5-Fluorodeoxyuridine + ATP ⇌ 5-Fluorodeoxyuridine monophosphate + ADP  (cytosol)
   Genes: WP_001173679.1

15. ATP:5-fluorouridine 5-phosphotransferase
   5-Fluorouridine + ATP ⇌ 5-Fluorouridine monophosphate + ADP  (cytosol)
   Genes: WP_000808376.1 or EC930624_RS04110

16. 5-fluorouridine monophosphate:diphosphate phospho-alpha-D-ribosyl-transferase
   5-Fluorouracil + H+ + 5-Phospho-alpha-D-ribose 1-diphosphate ⇌ 5-Fluorouridine monophosphate + Diphosphate  (cytosol)
   Genes: EC930624_RS16080 or WP_000334220.1

17. ATP:guanidinoethyyl-methyl-phosphate phosphotransferase
   ATP + Guanidinoethyl methyl phosphate ⇌ ADP + H+ + N-Phosphoguanidinoethyl methyl phosphate  (cytosol)
   Genes: WP_000529576.1 or EC930624_RS08850

18. 4-Hydroxybenzoylformate carboxy-lyase
   4-Hydroxybenzoylformate + H+ ⇌ 4-Hydroxybenzaldehyde (iJN746) + CO2  (cytosol)
   Genes: EC930624_RS00635

19. Trichloroethanol:NAD+ Oxidoreductase, EC 1.1.1.1
   Chloral Hydrate + H+ + NADH → Trichloroethanol + H2O + NAD+  (cytosol)
   Genes: WP_000737339.1 or EC930624_RS10765 or WP_000855625.1 or EC930624_RS13080 or EC930624_RS03115 or EC930624_RS21825 or EC930624_RS13525
   KEGG R07105

20. 4-Hydroxymethylsalicylaldehyde: NAD+ Oxidoreductase
   2-Hydroxy-4-hydroxymethyl-benzaldehyde + H2O + NAD+ ⇌ 4-Hydroxymethylsalicylate + 2 H+ + NADH  (cytosol)
   Genes: WP_001289165.1 or EC930624_RS12215 or WP_000799956.1

21. 1-Hydroxy-2-naphthaldehyde: NAD+ Oxidoreductase
   1-Hydroxy-2-naphthaldehyde + H2O + NAD+ ⇌ 1-Hydroxy-2-naphthoate + 2 H+ + NADH  (cytosol)
   Genes: WP_000799956.1 or WP_001289165.1 or EC930624_RS12215

22. 2-hydroxy-6-oxocyclohexane-1-carbonyl-CoA hydrolase (decyclizing)
   6-Oxo-2-hydroxycyclohexane-1-carboxyl-CoA + H2O ⇌ 3-Hydroxypimelyl-CoA + H+  (cytosol)
   Genes: EC930624_RS03255 or EC930624_RS15365

23. 4-hydroxy-5-phenyltetrahydro-1,3-oxazin-2-one:NAD+ oxidoreductase
   4-Hydroxy-5-phenyltetrahydro-1,3-oxazin-2-one + NAD+ ⇌ 5-Phenyl-1,3-oxazinane-2,4-dione + H+ + NADH  (cytosol)
   Genes: EC930624_RS21825 or EC930624_RS13525 or EC930624_RS03115 or WP_000855625.1 or WP_000737339.1 or EC930624_RS13080 or EC930624_RS10765

24. 3-Isopropylbut-3-enoyl-CoA thioesterase
   3-Isopropylbut-3-enoyl-CoA + H2O ⇌ 3-Isopropylbut-3-enoic acid + CoA + 2 H+  (cytosol)
   Genes: EC930624_RS03255 or EC930624_RS15365

25. 2-Ketocyclohexane-1-carboxyl-CoA Hydrolase
   2-Oxocyclohexane-1-carbonyl-CoA + H2O ⇌ 2 H+ + Pimeloyl-CoA  (cytosol)
   Genes: EC930624_RS03255 or EC930624_RS15365

26. ATP:5-methyldeoxycytidine-5-phosphate phosphotransferase
   ATP + Deoxy-5-methylcytidylate ⇌ 5-Methyldeoxycytidine diphosphate + ADP  (cytosol)
   Genes: WP_000224573.1

27. 3-Methylsalicylaldehyde: NAD+ Oxidoreductase
   H2O + 2-Hydroxy-3-methylbenzaldehyde + NAD+ ⇌ 3-Methylsalicylate + 2 H+ + NADH  (cytosol)
   Genes: WP_000799956.1 or WP_001289165.1 or EC930624_RS12215

28. 1-Naphthaldehyde: NAD+ Oxidoreductase
   1-Naphthaldehyde + H2O + NAD+ ⇌ alpha-Naphthoic acid + 2 H+ + NADH  (cytosol)
   Genes: EC930624_RS12215 or WP_001289165.1 or WP_000799956.1

29. 2-Naphthaldehyde: NAD+ Oxidoreductase
   2-Naphthaldehyde + H2O + NAD+ ⇌ beta-Naphthoic acid + 2 H+ + NADH  (cytosol)
   Genes: WP_001289165.1 or EC930624_RS12215 or WP_000799956.1

30. Penicillin hydrolase
   H2O + Penicillin ⇌ H+ + Penicilloic acid  (cytosol)
   Genes: EC930624_RS10185

31. Penicillin G Hydrolase
   H2O + Penicillin G → Benzylpenicilloic acid + H+  (cytosol)
   Genes: EC930624_RS10185

32. 2-phenyl-1,3-propanediol monocarbamate:NAD+ oxidoreductase
   2-Phenyl-1,3-propanediol monocarbamate + NAD+ ⇌ 3-Carbamoyl-2-phenylpropionaldehyde + H+ + NADH  (cytosol)
   Genes: WP_000737339.1 or EC930624_RS13080 or WP_000855625.1 or EC930624_RS10765 or EC930624_RS03115 or EC930624_RS13525 or EC930624_RS21825

33. trans-3-Chloro-2-propene-1-ol:NAD+ oxidoreductase
   NAD+ + trans-3-Chloro-2-propene-1-ol ⇌ H+ + NADH + trans-3-Chloroallyl aldehyde  (cytosol)
   Genes: EC930624_RS03115 or EC930624_RS13080 or WP_000737339.1 or WP_000855625.1 or EC930624_RS10765 or EC930624_RS13525 or EC930624_RS21825

34. 6-thioinosine 5-monophosphate:NAD+ oxidoreductase
   6-Thioinosine 5-monophosphate + H2O + NAD+ ⇌ 6-Thioxanthine 5-monophosphate + H+ + NADH  (cytosol)
   Genes: WP_001299507.1

35. ATP:viomycin O-phosphotransferase
   ATP + Viomycin ⇌ ADP + H+ + O-Phosphoviomycin  (cytosol)
   Genes: EC930624_RS01965 or WP_000002907.1

Subsystem: Xenobiotics metabolism